# Vitamin B6 metabolism - Escherichia coli O150:H5 SE15 (commensal)
KEGG pathway ese00750
Organism: Escherichia coli O150:H5 SE15 (commensal) (Prokaryotes > Bacteria > Enterobacteria > Escherichia)
Derived from the reference map by orthology, which does not show that the pathway is active here.
Class: Metabolism > Metabolism of cofactors and vitamins

Pyridoxal phosphate biosynthesis, erythrose-4P => pyridoxal-P (module M00124, complete in this genome)
1. D-Erythrose 4-phosphate <=> 4-Phospho-D-erythronate. D-Erythrose 4-phosphate + NAD+ + H2O <=> 4-Phospho-D-erythronate + NADH + H+ (R01825, EC 1.2.1.72). Catalysed by D-erythrose 4-phosphate dehydrogenase: ECSF_2719.
2. 4-Phospho-D-erythronate <=> 2-Oxo-3-hydroxy-4-phosphobutanoate. 4-Phospho-D-erythronate + NAD+ <=> 2-Oxo-3-hydroxy-4-phosphobutanoate + NADH + H+ (R04210, EC 1.1.1.290). Catalysed by erythronate-4-phosphate dehydrogenase: ECSF_2197.
3. 2-Oxo-3-hydroxy-4-phosphobutanoate <=> O-Phospho-4-hydroxy-L-threonine. O-Phospho-4-hydroxy-L-threonine + 2-Oxoglutarate <=> 2-Oxo-3-hydroxy-4-phosphobutanoate + L-Glutamate (R05085, EC 2.6.1.52). Catalysed by phosphoserine aminotransferase: ECSF_0828.
4. O-Phospho-4-hydroxy-L-threonine => 2-Amino-3-oxo-4-phosphonooxybutyrate. O-Phospho-4-hydroxy-L-threonine + NAD+ <=> 2-Amino-3-oxo-4-phosphonooxybutyrate + NADH + H+ (R05681, EC 1.1.1.262). Catalysed by 4-hydroxythreonine-4-phosphate dehydrogenase: ECSF_0059.
5. 2-Amino-3-oxo-4-phosphonooxybutyrate => 3-Amino-2-oxopropyl phosphate. 2-Amino-3-oxo-4-phosphonooxybutyrate <=> 3-Amino-2-oxopropyl phosphate + CO2 (R07406, EC 1.1.1.262). Catalysed by 4-hydroxythreonine-4-phosphate dehydrogenase: ECSF_0059.
6. 3-Amino-2-oxopropyl phosphate => Pyridoxine phosphate. 3-Amino-2-oxopropyl phosphate + 1-Deoxy-D-xylulose 5-phosphate <=> Pyridoxine phosphate + Orthophosphate + 2 H2O (R05838, EC 2.6.99.2). Catalysed by pyridoxine 5-phosphate synthase: ECSF_2403.
7. Pyridoxine phosphate => Pyridoxal phosphate. Pyridoxine phosphate + Oxygen <=> Hydrogen peroxide + Pyridoxal phosphate (R00278, EC 1.4.3.5). Catalysed by pyridoxamine 5'-phosphate oxidase: ECSF_1501.

Further reactions
* O-Phospho-4-hydroxy-L-threonine => 4-Hydroxy-L-threonine. O-Phospho-4-hydroxy-L-threonine + H2O <=> 4-Hydroxy-L-threonine + Orthophosphate (R05086, EC 4.2.3.1). Catalysed by threonine synthase: ECSF_0004.
* Pyridoxine <=> Pyridoxal. Pyridoxine + NADP+ <=> Pyridoxal + NADPH + H+ (R01708, EC 1.1.1.65). Catalysed by pyridoxine 4-dehydrogenase: ECSF_1339.
* Pyridoxal => Pyridoxal phosphate. ATP + Pyridoxal <=> ADP + Pyridoxal phosphate (R00174, EC 2.7.1.35). Catalysed by pyridoxine kinase: ECSF_1499, ECSF_2282.
* Pyridoxine <=> Pyridoxal. Pyridoxine + Oxygen <=> Pyridoxal + Hydrogen peroxide (R01711, EC 1.4.3.5). Catalysed by pyridoxamine 5'-phosphate oxidase: ECSF_1501.
* Pyridoxine => Pyridoxine phosphate. ATP + Pyridoxine <=> ADP + Pyridoxine phosphate (R01909, EC 2.7.1.35). Catalysed by pyridoxine kinase: ECSF_1499, ECSF_2282.
* Pyridoxamine phosphate => Pyridoxal phosphate. Pyridoxamine phosphate + H2O + Oxygen <=> Pyridoxal phosphate + Ammonia + Hydrogen peroxide (R00277, EC 1.4.3.5). Catalysed by pyridoxamine 5'-phosphate oxidase: ECSF_1501.
* Pyridoxamine <=> Pyridoxal. Pyridoxamine + H2O + Oxygen <=> Pyridoxal + Ammonia + Hydrogen peroxide (R01710, EC 1.4.3.5). Catalysed by pyridoxamine 5'-phosphate oxidase: ECSF_1501.
* Pyridoxamine => Pyridoxamine phosphate. ATP + Pyridoxamine <=> ADP + Pyridoxamine phosphate (R02493, EC 2.7.1.35). Catalysed by pyridoxine kinase: ECSF_1499, ECSF_2282.

Modules complete in this genome
* Pyridoxal phosphate biosynthesis, erythrose-4P => pyridoxal-P (M00124)
